FSW8-bin-2 (celawson87/reverseEcology): Fatty acid biosynthesis
Organism: an organism or community that the file does not name
26 reactions and 8 genes.
The model file names no subsystems; reactions are grouped by the subsystem or pathway that their identifiers have in BiGG, VMH, KEGG or MetaCyc, so a group may be only a fragment of its pathway.

1. Dodecanoyl acyl carrier protein malonyl CoA C acyltransferasedecarboxylating oxoacyl and enoyl reducing (rxn05324_c), EC 1.3.1.9, 2.3.1.86
   NADH + H+ + (2E)-Dodecenoyl-[acp] -> NAD + Dodecanoyl-ACP  (cytosol)
   Genes: FSW8-bin-2_CDS_1533

2. dodecanoyl acyl carrier protein malonyl acyl carrier protein C acyltransferase decarboxylating (rxn05345_c), EC 2.3.1.179, 2.3.1.180, 2.3.1.41
   H+ + Dodecanoyl-ACP + Malonyl-acyl-carrierprotein- -> CO2 + 3-oxotetradecanoyl-acp + ACP  (cytosol)
   Genes: (FSW8-bin-2_CDS_1495 and FSW8-bin-2_CDS_1493) or FSW8-bin-2_CDS_618

3. 3R 3 Hydroxytetradecanoyl acyl carrier protein NADP oxidoreductase (rxn05342_c), EC 1.1.1.100, 2.3.1.85, 2.3.1.86
   NADP + HMA <-> NADPH + H+ + 3-oxotetradecanoyl-acp  (cytosol)
   Genes: FSW8-bin-2_CDS_2182 or FSW8-bin-2_CDS_1534

4. Acyl carrier protein acetyltransferase (rxn05458_c)
   CoA + hexadecanoyl-acp <-> Palmitoyl-CoA + ACP  (cytosol)
   Genes: FSW8-bin-2_CDS_1496

5. Malonyl CoA acyl carrier protein S malonyltransferase (rxn05465_c), EC 2.3.1.39, 2.3.1.85, 2.3.1.86
   Malonyl-CoA + ACP <-> CoA + Malonyl-acyl-carrierprotein-  (cytosol)
   Genes: FSW8-bin-2_CDS_1496

6. butyryl acyl carrier protein malonyl acyl carrier protein C acyltransferase decarboxylating (rxn05346_c), EC 2.3.1.179, 2.3.1.180, 2.3.1.41
   H+ + Butyryl-ACP + Malonyl-acyl-carrierprotein- -> CO2 + 3-Oxohexanoyl-[acp] + ACP  (cytosol)
   Genes: (FSW8-bin-2_CDS_1495 and FSW8-bin-2_CDS_1493) or FSW8-bin-2_CDS_618

7. (3R)-3-Hydroxyhexanoyl-[acyl-carrier-protein]:NADP+ oxidoreductase (rxn05337_c), EC 1.1.1.100, 2.3.1.85, 2.3.1.86
   NADP + D-3-Hydroxyhexanoyl-[acp] <-> NADPH + H+ + 3-Oxohexanoyl-[acp]  (cytosol)
   Genes: FSW8-bin-2_CDS_2182 or FSW8-bin-2_CDS_1534

8. acetyl-CoA:[acyl-carrier-protein] S-acetyltransferase (rxn05349_c), EC 2.3.1.179, 2.3.1.180, 2.3.1.38
   Acetyl-CoA + ACP <-> CoA + Acetyl-ACP  (cytosol)
   Genes: FSW8-bin-2_CDS_1495 and FSW8-bin-2_CDS_1493

9. Acyl acyl carrier protein malonyl acyl carrier protein C acyltransferase decarboxylating (rxn05347_c), EC 2.3.1.179, 2.3.1.180, 2.3.1.41
   H+ + Malonyl-acyl-carrierprotein- + Acetyl-ACP -> CO2 + Acetoacetyl-ACP + ACP  (cytosol)
   Genes: (FSW8-bin-2_CDS_1493 and FSW8-bin-2_CDS_1495) or FSW8-bin-2_CDS_618

10. (3R)-3-Hydroxybutanoyl-[acyl-carrier protein]:NADP+ oxidoreductase (rxn05339_c), EC 1.1.1.100, 2.3.1.85, 2.3.1.86
   NADP + (R)-3-Hydroxybutanoyl-[acyl-carrier protein] <-> NADPH + H+ + Acetoacetyl-ACP  (cytosol)
   Genes: FSW8-bin-2_CDS_1534 or FSW8-bin-2_CDS_2182

11. hexanoyl acyl carrier protein malonyl acyl carrier protein C acyltransferase decarboxylating (rxn05350_c), EC 2.3.1.179, 2.3.1.180, 2.3.1.41
   H+ + Hexanoyl-ACP + Malonyl-acyl-carrierprotein- -> CO2 + 3-oxooctanoyl-acp + ACP  (cytosol)
   Genes: (FSW8-bin-2_CDS_1493 and FSW8-bin-2_CDS_1495) or FSW8-bin-2_CDS_618

12. (3R)-3-Hydroxyoctanoyl-[acyl-carrier-protein]:NADP+ oxidoreductase (rxn05341_c), EC 1.1.1.100, 2.3.1.85, 2.3.1.86
   NADP + (R)-3-Hydroxyoctanoyl-[acyl-carrier protein] <-> NADPH + H+ + 3-oxooctanoyl-acp  (cytosol)
   Genes: FSW8-bin-2_CDS_2182 or FSW8-bin-2_CDS_1534

13. Decanoyl acyl carrier protein malonyl acyl carrier protein C acyltransferase decarboxylating (rxn05348_c), EC 2.3.1.179, 2.3.1.180, 2.3.1.41
   H+ + Decanoyl-ACP + Malonyl-acyl-carrierprotein- -> CO2 + 3-oxododecanoyl-acp + ACP  (cytosol)
   Genes: (FSW8-bin-2_CDS_1493 and FSW8-bin-2_CDS_1495) or FSW8-bin-2_CDS_618

14. (3R)-3-Hydroxydodecanoyl-[acyl-carrier-protein]:NADP+ oxidoreductase (rxn05340_c), EC 1.1.1.100, 2.3.1.85, 2.3.1.86
   NADP + D-3-Hydroxydodecanoyl-[acp] <-> NADPH + H+ + 3-oxododecanoyl-acp  (cytosol)
   Genes: FSW8-bin-2_CDS_1534 or FSW8-bin-2_CDS_2182

15. Tetradecanoyl acyl carrier protein malonyl acyl carrier protein C acyltransferase decarboxylating (rxn05344_c), EC 2.3.1.179, 2.3.1.180, 2.3.1.41
   H+ + Myristoyl-ACP + Malonyl-acyl-carrierprotein- -> CO2 + 3-oxohexadecanoyl-acp + ACP  (cytosol)
   Genes: (FSW8-bin-2_CDS_1495 and FSW8-bin-2_CDS_1493) or FSW8-bin-2_CDS_618

16. (3R)-3-Hydroxypalmitoyl-[acyl-carrier-protein]:NADP+ oxidoreductase (rxn05336_c), EC 1.1.1.100, 2.3.1.85, 2.3.1.86
   NADP + R-3-hydroxypalmitoyl-acyl-carrierprotein- <-> NADPH + H+ + 3-oxohexadecanoyl-acp  (cytosol)
   Genes: FSW8-bin-2_CDS_2182 or FSW8-bin-2_CDS_1534

17. Octanoyl acyl carrier protein malonyl acyl carrier protein C acyltransferase decarboxylating (rxn05343_c), EC 2.3.1.179, 2.3.1.180, 2.3.1.41
   H+ + Octanoyl-ACP + Malonyl-acyl-carrierprotein- -> CO2 + 3-oxodecanoyl-acp + ACP  (cytosol)
   Genes: (FSW8-bin-2_CDS_1495 and FSW8-bin-2_CDS_1493) or FSW8-bin-2_CDS_618

18. (3R)-3-Hydroxydecanoyl-[acyl-carrier-protein]:NADP+ oxidoreductase (rxn05338_c), EC 1.1.1.100, 2.3.1.85, 2.3.1.86
   NADP + (R)-3-Hydroxydecanoyl-[acyl-carrier protein] <-> NADPH + H+ + 3-oxodecanoyl-acp  (cytosol)
   Genes: FSW8-bin-2_CDS_2182 or FSW8-bin-2_CDS_1534

19. Decanoyl acyl carrier protein malonyl CoA C acyltransferasedecarboxylating oxoacyl and enoyl reducing (rxn05327_c), EC 1.3.1.9, 2.3.1.86
   NADH + H+ + (2E)-Decenoyl-[acp] -> NAD + Decanoyl-ACP  (cytosol)
   Genes: FSW8-bin-2_CDS_1533

20. Butyryl acyl carrier protein malonyl CoA C acyltransferasedecarboxylating oxoacyl and enoyl reducing (rxn05322_c), EC 1.3.1.9, 2.3.1.86
   NADH + H+ + But-2-enoyl-[acyl-carrier protein] -> NAD + Butyryl-ACP  (cytosol)
   Genes: FSW8-bin-2_CDS_1533

21. rxn07579 (rxn07579_c), EC 1.3.1.-, 1.3.1.9
   NADH + H+ + (2E)-Octadecenoyl-[acp] <-> NAD + Stearoyl-[acyl-carrier protein]  (cytosol)
   Genes: FSW8-bin-2_CDS_1533

22. Octanoyl acyl carrier protein malonyl CoA C acyltransferasedecarboxylating oxoacyl and enoyl reducing (rxn05325_c), EC 1.3.1.9, 2.3.1.86
   NADH + H+ + (2E)-Octenoyl-[acp] -> NAD + Octanoyl-ACP  (cytosol)
   Genes: FSW8-bin-2_CDS_1533

23. Palmitate:CoA ligase (AMP-forming) (rxn00947_c), EC 6.2.1.3
   ATP + CoA + Palmitate -> PPi + AMP + H+ + Palmitoyl-CoA  (cytosol)
   Genes: FSW8-bin-2_CDS_2388

24. Hexadecanoyl acyl carrier protein malonyl CoA C acyltransferasedecarboxylating oxoacyl and enoyl reducing (rxn05328_c), EC 1.3.1.9, 2.3.1.86
   NADH + H+ + (2E)-Hexadecenoyl-[acp] -> NAD + hexadecanoyl-acp  (cytosol)
   Genes: FSW8-bin-2_CDS_1533

25. Tetradecanoyl acyl carrier protein malonyl CoA C acyltransferasedecarboxylating oxoacyl and enoyl reducing (rxn05323_c), EC 1.3.1.9, 2.3.1.86
   NADH + H+ + (2E)-Tetradecenoyl-[acp] -> NAD + Myristoyl-ACP  (cytosol)
   Genes: FSW8-bin-2_CDS_1533

26. Hexanoyl acyl carrier protein malonyl CoA C acyltransferasedecarboxylating oxoacyl and enoyl reducing (rxn05326_c), EC 1.3.1.9, 2.3.1.86
   NADH + H+ + (2E)-Hexenoyl-[acp] -> NAD + Hexanoyl-ACP  (cytosol)
   Genes: FSW8-bin-2_CDS_1533